One subsystem of Path2Models BMID000000141593, a genome-scale metabolic model of Borrelia duttonii (strain Ly): 2 reactions and 2 genes.
The model assigns no subsystems; reactions are grouped by the KEGG pathway of their KEGG reaction, so a group may be only a fragment of its pathway. Arrows are two-way because the pipeline did not curate directions.

1. acetyl-CoA:acetoacetyl-CoA C-acetyltransferase (thioester-hydrolysing, carboxymethyl-forming), EC 2.3.3.10, 4.1.3.5
   H(+) + CoA + (3S)-3-hydroxy-3-methylglutaryl-CoA(5-) <=> acetoacetyl-CoA(4-) + H2O + acetyl-CoA(4-)  (intracellular)
   Genes: BDU_686

2. Acetyl-CoA:acetyl-CoA C-acetyltransferase, EC 2.3.1.16, 2.3.1.9
   CoA + acetoacetyl-CoA(4-) <=> 2 acetyl-CoA(4-)  (intracellular)
   Genes: BDU_112

Subsystem: Synthesis and degradation of ketone bodies